Fatty acid activation in an organism or community that the file does not name
Subsystem of SsalmonicidaATCC50377 (maureencarey/paradigm), a genome-scale metabolic model of an organism or community that the file does not name. It holds 8 reactions and 3 genes.
The model file names no subsystems; reactions are grouped by the subsystem or pathway that their identifiers have in BiGG, VMH, KEGG or MetaCyc, so a group may be only a fragment of its pathway.

- ATP + Coenzyme A + Octadecanoate (n-C18:0) -> AMP + Diphosphate + Stearoyl-CoA (n-C18:0CoA) in the cytosol. Fatty acid  CoA ligase  octadecanoate (EC 6.2.1.3), encoded by SS50377_17341-t26_1-p1.
- ATP + Coenzyme A + Linoleic acid (all cis C18:2) n-6 -> AMP + Linoleic coenzyme A + Diphosphate in the cytosol. Linoleic acid:CoA ligase (AMP-forming) (EC 6.2.1.3), encoded by SS50377_12250-t26_1-p1.
- ATP + Coenzyme A + Octanoate (n-C8:0) -> AMP + Octanoyl-CoA (n-C8:0CoA) + Diphosphate in the cytosol. Fatty-acid--CoA ligase (octanoate) (EC 6.2.1.3), encoded by SS50377_17594-t26_1-p1.
- ATP + Coenzyme A + Hexadecenoate (n-C16:1) -> AMP + Hexadecenoyl-CoA (n-C16:1CoA) + Diphosphate in the cytosol. Fatty acid  CoA ligase  hexadecenoate, encoded by SS50377_17341-t26_1-p1.
- ATP + Coenzyme A + Gamma-linolenic acid -> AMP + Gamma-linolenoyl-CoA + Diphosphate in the cytosol. Gamma-Linolenic acid:CoA ligase (AMP-forming), encoded by SS50377_12250-t26_1-p1.
- ATP + Coenzyme A + Hexadecanoate (n-C16:0) -> AMP + Palmitoyl-CoA (n-C16:0CoA) + Diphosphate in the cytosol. Fatty acid  CoA ligase  hexadecanoate (EC 6.2.1.3), encoded by SS50377_12250-t26_1-p1 or SS50377_17341-t26_1-p1 or SS50377_17594-t26_1-p1.
- ATP + Coenzyme A + Octadecenoate (n-C18:1) -> AMP + Octadecenoyl-CoA (n-C18:1CoA) + Diphosphate in the cytosol. Fatty acid  CoA ligase  octadecenoate, encoded by SS50377_17341-t26_1-p1.
- ATP + Coenzyme A + Alpha-Linolenic acid, C18:3, n-3 -> AMP + Alpha-Linolenoyl-CoA + Diphosphate in the cytosol. Alpha-Linolenic acid:CoA ligase (AMP-forming) (EC 6.2.1.3), encoded by SS50377_12250-t26_1-p1.

Genes: SS50377_17341-t26_1-p1, SS50377_12250-t26_1-p1, SS50377_17594-t26_1-p1